De Novo Triacylglycerol Biosynthesis TG(15:0/20:4(8Z,11Z,14Z,17Z)/22:6(4Z,7Z,10Z,13Z,16Z,19Z)) (SMP0017535, PW018410)

Organism: Homo sapiens
Category: Metabolite Pathway / Metabolic

Steps:
1. NADH + Dihydroxyacetone phosphate + Hydrogen Ion => NAD + Glycerol 3-phosphate; catalysed by Glycerol-3-phosphate dehydrogenase [NAD(+)], cytoplasmic (GPD1)
2. Pentadecanoyl-CoA + Glycerol 3-phosphate => Coenzyme A + LPA(15:0/0:0); catalysed by Glycerol-3-phosphate acyltransferase 1, mitochondrial (GPAM)
3. LPA(15:0/0:0) + Eicosatetraenoyl-CoA => Coenzyme A + PA(15:0/20:4(8Z,11Z,14Z,17Z)); catalysed by 1-acyl-sn-glycerol-3-phosphate acyltransferase alpha (AGPAT1)
4. Water + PA(15:0/20:4(8Z,11Z,14Z,17Z)) => DG(15:0/20:4(8Z,11Z,14Z,17Z)/0:0) + Phosphate; catalysed by Phosphatidate phosphatase LPIN1 (LPIN1)
5. DG(15:0/20:4(8Z,11Z,14Z,17Z)/0:0) + Docosahexaenoyl-CoA => Coenzyme A + TG(15:0/20:4(8Z,11Z,14Z,17Z)/22:6(4Z,7Z,10Z,13Z,16Z,19Z)); catalysed by Diacylglycerol O-acyltransferase 1 (DGAT1)

Linked pathways:
Glycolysis via Dihydroxyacetone phosphate

Proteins:
Glycerol-3-phosphate acyltransferase 1, mitochondrial (GPAM, Q9HCL2); Glycerol-3-phosphate dehydrogenase [NAD(+)], cytoplasmic (GPD1, P21695); 1-acyl-sn-glycerol-3-phosphate acyltransferase alpha (AGPAT1, Q99943); Diacylglycerol O-acyltransferase 1 (DGAT1, O75907); Phosphatidate phosphatase LPIN1 (LPIN1, Q14693)

Metabolites:
Coenzyme A; DG(15:0/20:4(8Z,11Z,14Z,17Z)/0:0); Dihydroxyacetone phosphate; Docosahexaenoyl-CoA; Eicosatetraenoyl-CoA; Glycerol 3-phosphate; Hydrogen Ion; LPA(15:0/0:0); NAD; NADH; PA(15:0/20:4(8Z,11Z,14Z,17Z)); Pentadecanoyl-CoA; Phosphate; TG(15:0/20:4(8Z,11Z,14Z,17Z)/22:6(4Z,7Z,10Z,13Z,16Z,19Z)); Water

Description:
A triglyceride (TG, triacylglycerol, TAG, or triacylglyceride) is an ester derived from glycerol and three fatty acids. Triglycerides are the main constituents of body fat in humans and other animals, as well as vegetable fat. They are also present in the blood to enable the bidirectional transference of adipose fat and blood glucose from the liver, and are a major component of human skin oils. (Wikipedia) De novo biosynthesis of triglycerides is also known as the phosphatidic acid pathway, and it is mainly associated with the liver and adipose tissue. All membrane-localized enzymes are coloured dark green in the image. First, dihydroxyacetone phosphate (or glycerone phosphate) from glycolysis is used by the cytosolic enzyme glycerol-3-phosphate dehydrogenase [NAD(+)] to synthesize sn-glycerol 3-phosphate. Second, the mitochondrial outer membrane enzyme glycerol-3-phosphate acyltransferase esterifies an acyl-group to the sn-1 position of sn-glycerol 3-phosphate to form 1-acyl-sn-glycerol 3-phosphate (lysophosphatidic acid or LPA). The next three steps are localized to the endoplasmic reticulum membrane. The enzyme 1-acyl-sn-glycerol-3-phosphate acyltransferase converts LPA into phosphatidic acid (1,2-diacyl-sn-glycerol 3-phosphate) by esterifying an acyl-group to the sn-2 position of the glycerol backbone. Next, magnesium-dependent phosphatidate phosphatase catalyzes the conversion of phosphatidic acid into diacylglycerol. Last, the enzyme diacylglycerol O-acyltransferase synthesizes triacylglycerol from diacylglycerol and a fatty acyl-CoA.

References:
PMID 18238778, PMID 21873652, PMID 16214399, PMID 8944226, PMID 24549054, PMID 7772607, PMID 14702039, PMID 17974005